Glycerophospholipid metabolism in Helicobacter pylori Lithuania75 (part 1 of 2)
Subsystem of AGORA2 Helicobacter pylori Lithuania75, a genome-scale metabolic model of Helicobacter pylori Lithuania75, version 2.01. It holds 143 reactions and 32 genes.
Reactions are grouped by the subsystem they have in other AGORA2 strains.

1. S-adenosylhomocysteine nucleosidase (AHCYSNS), EC 3.2.2.9
   S-Adenosyl-L-homocysteine + Water -> Adenine + S-Ribosyl-L-homocysteine  (cytoplasm)

2. 14-methyl-hexa-decanoyl-ACP[acyl-carrier-protein] transferase (AIHPDCOATA), EC 2.3.1.180
   14-methyl-hexa-decanoyl-ACP + Coenzyme A <-> acyl carrier protein + fa12coa,Anteiso-C17:0 CoA Anteisoheptadecanoyl-CoA  (cytoplasm)
   Genes: WP_001199014.1 or HPLT_RS00460

3. 2-methylbutanoyl-CoA[acyl-carrier-protein] transferase (2MBCOATA), EC 2.3.1.180
   2-methylbutanoyl-CoA(4-) + acyl carrier protein <-> 2-methylbutanoyl-ACP,2-methylbutyryl-ACP + Coenzyme A  (cytoplasm)
   Genes: HPLT_RS00460 or WP_001199014.1

4. 12-methyl-tetra-decanoyl-ACP[acyl-carrier-protein] transferase (AIPDCOATA), EC 2.3.1.180
   12-methyl-tetra-decanoyl-ACP + Coenzyme A <-> acyl carrier protein + fa4coa,Anteiso-C15:0 CoA Anteisopentadecanoyl-CoA  (cytoplasm)
   Genes: HPLT_RS00460 or WP_001199014.1

5. 2-methylpropionyl-CoA[acyl-carrier-protein] transferase (IBCOATA), EC 2.3.1.180
   acyl carrier protein + isobutyryl-CoA(4-) <-> 2-methylpropionyl-ACP,isobutyryl-ACP + Coenzyme A  (cytoplasm)
   Genes: WP_001199014.1 or HPLT_RS00460

6. 14-methyl-pentadecanoyl-ACP[acyl-carrier-protein] transferase (IHDCOATA), EC 2.3.1.180
   14-methyl-pentadecanoyl-ACP + Coenzyme A <-> acyl carrier protein + fa6coa,Iso-C16:0 CoA Isohexadecanoyl-CoA  (cytoplasm)
   Genes: WP_001199014.1 or HPLT_RS00460

7. 15-methyl-hexa-decanoyl-ACP[acyl-carrier-protein] transferase (IHPDCOATA), EC 2.3.1.180
   15-methyl-hexa-decanoyl-ACP + Coenzyme A <-> acyl carrier protein + fa11coa, Iso-C17:0 CoA Isoheptadecanoyl-CoA  (cytoplasm)
   Genes: HPLT_RS00460 or WP_001199014.1

8. 13-methyl-tetra-decanoyl-ACP[acyl-carrier-protein] transferase (IPDCOATA), EC 2.3.1.180
   13-methyl-tetra-decanoyl-ACP + Coenzyme A <-> acyl carrier protein + fa3coa,Iso-C15:0 CoA Isopentadecanoyl-CoA  (cytoplasm)
   Genes: HPLT_RS00460 or WP_001199014.1

9. 12-methyl-tridecanoyl-ACP[acyl-carrier-protein] transferase (ITDCOATA), EC 2.3.1.180
   12-methyl-tridecanoyl-ACP + Coenzyme A <-> acyl carrier protein + fa1coa,Iso-C14:0 CoA Isotetradecanoyl-CoA  (cytoplasm)
   Genes: HPLT_RS00460 or WP_001199014.1

10. 3-methylbutanoyl-CoA[acyl-carrier-protein] transferase (IVCOATA), EC 2.3.1.180
   acyl carrier protein + Isovaleryl-CoA <-> 3-methylbutanoyl-ACP,isovaleryl-ACP + Coenzyme A  (cytoplasm)
   Genes: WP_001199014.1 or HPLT_RS00460

11. Malonyl CoAacyl carrier protein S malonyltransferase (MACPMT)
   acyl carrier protein + Malonyl-CoA -> Coenzyme A + Malonyl-[acyl-carrier protein]  (cytoplasm)
   Genes: HPLT_RS00460 or WP_001199014.1

12. hexadecanoyl-ACP[acyl-carrier-protein] transferase (PMTCOATA), EC 2.3.1.180
   Coenzyme A + Palmitoyl-ACP (n-C16:0ACP) <-> acyl carrier protein + Palmitoyl-CoA (n-C16:0CoA)  (cytoplasm)
   Genes: WP_001199014.1 or HPLT_RS00460

13. stearyl-ACP[acyl-carrier-protein] transferase (STCOATA), EC 2.3.1.180
   Coenzyme A + Octadecanoyl-ACP (n-C18:0ACP) <-> acyl carrier protein + Stearoyl-CoA (n-C18:0CoA)  (cytoplasm)
   Genes: HPLT_RS00460 or WP_001199014.1

14. tetradecanoyl-ACP[acyl-carrier-protein] transferase (TDCOATA), EC 2.3.1.180
   Coenzyme A + Myristoyl-ACP (n-C14:0ACP) <-> acyl carrier protein + Tetradecanoyl-CoA (n-C14:0CoA)  (cytoplasm)
   Genes: HPLT_RS00460 or WP_001199014.1

15. myristoyl-1-acylglycerol-3-phosphate O-acyltransferase (ACOAAGPAT140), EC 2.3.1.51
   1-tetradecanoyl-sn-glycerol 3-phosphate + Tetradecanoyl-CoA (n-C14:0CoA) -> Coenzyme A + 1,2-ditetradecanoyl-sn-glycerol 3-phosphate  (cytoplasm)
   Genes: HPLT_RS06565 or WP_000841616.1

16. CDP-diacylglycerol synthetase (n-C14:0) (DASYN140), EC 2.7.7.41
   CTP + proton + 1,2-ditetradecanoyl-sn-glycerol 3-phosphate -> CDP-1,2-ditetradecanoylglycerol + Diphosphate  (cytoplasm)
   Genes: HPLT_RS01085 or HPLT_RS04870 or WP_000656874.1

17. CDP-Diacylglycerol pyrophostatase (n-C14:0) (CDAPPA140), EC 3.6.1.26
   CDP-1,2-ditetradecanoylglycerol + Water -> CMP + 2 proton + 1,2-ditetradecanoyl-sn-glycerol 3-phosphate  (cytoplasm)
   Genes: HPLT_RS04250

18. Phosphatidylglycerol synthase (n-C14:0) (PGSA140), EC 2.7.8.5
   CDP-1,2-ditetradecanoylglycerol + Glycerol 3-phosphate -> CMP + proton + Phosphatidylglycerophosphate (ditetradecanoyl, n-C14:0)  (cytoplasm)
   Genes: HPLT_RS02170 or WP_014534956.1

19. phosphatidylglycerol phosphate phosphatase (n-C14:0) (PGPP140), EC 3.1.3.27
   Water + Phosphatidylglycerophosphate (ditetradecanoyl, n-C14:0) -> Phosphatidylglycerol (ditetradecanoyl, n-C14:0) + hydrogenphosphate  (cytoplasm)
   Genes: HPLT_RS03585 or WP_000357323.1

20. Phosphatidylserine syntase (n-C14:0) (PSSA140), EC 2.7.8.8
   CDP-1,2-ditetradecanoylglycerol + L-serine -> CMP + proton + phosphatidylserine (ditetradecanoyl, n-C14:0)  (cytoplasm)
   Genes: WP_001122183.1 or HPLT_RS01895

21. Phosphatidylserine decarboxylase (n-C14:0) (PSD140), EC 4.1.1.65
   proton + phosphatidylserine (ditetradecanoyl, n-C14:0) -> Carbon dioxide + phosphatidylethanolamine (ditetradecanoyl, n-C14:0)  (cytoplasm)
   Genes: WP_000228059.1

22. stearoyl-1-acylglycerol-3-phosphate O-acyltransferase (ACOAAGPAT180), EC 2.3.1.51
   1-octadecanoyl-sn-glycerol 3-phosphate + Stearoyl-CoA (n-C18:0CoA) -> Coenzyme A + 1,2-dioctadecanoyl-sn-glycerol 3-phosphate  (cytoplasm)
   Genes: HPLT_RS06565 or WP_000841616.1

23. CDP-diacylglycerol synthetase (n-C18:0) (DASYN180), EC 2.7.7.41
   CTP + proton + 1,2-dioctadecanoyl-sn-glycerol 3-phosphate -> CDP-1,2-dioctadecanoylglycerol + Diphosphate  (cytoplasm)
   Genes: HPLT_RS04870 or HPLT_RS01085 or WP_000656874.1

24. CDP-Diacylglycerol pyrophostatase (n-C18:0) (CDAPPA180), EC 3.6.1.26
   CDP-1,2-dioctadecanoylglycerol + Water -> CMP + 2 proton + 1,2-dioctadecanoyl-sn-glycerol 3-phosphate  (cytoplasm)
   Genes: HPLT_RS04250

25. Phosphatidylglycerol synthase (n-C18:0) (PGSA180), EC 2.7.8.5
   CDP-1,2-dioctadecanoylglycerol + Glycerol 3-phosphate -> CMP + proton + Phosphatidylglycerophosphate (dioctadecanoyl, n-C18:0)  (cytoplasm)
   Genes: WP_014534956.1 or HPLT_RS02170

26. phosphatidylglycerol phosphate phosphatase (n-C18:0) (PGPP180), EC 3.1.3.27
   Water + Phosphatidylglycerophosphate (dioctadecanoyl, n-C18:0) -> Phosphatidylglycerol (dioctadecanoyl, n-C18:0) + hydrogenphosphate  (cytoplasm)
   Genes: HPLT_RS03585 or WP_000357323.1

27. stearoyl-cardiolipin synthase (CLPNS180), EC 2.7.8.-
   2 Phosphatidylglycerol (dioctadecanoyl, n-C18:0) <-> cardiolipin (tetraoctadecanoyl, n-C18:0) + Glycerol  (cytoplasm)

28. anteisoheptadecanoyl-cardiolipin synthase (CLPNSAI17), EC 2.7.8.-
   2 Phosphatidylglycerol (14-methyl-hexadecanoyl, anteiso-C17) <-> cardiolipin (14-methyl-hexadecanoyl, anteiso-C17) + Glycerol  (cytoplasm)

29. isoheptadecanoyl-cardiolipin synthase (CLPNSI17), EC 2.7.8.-
   2 Phosphatidylglycerol (15-methyl-hexadecanoyl, iso-C17) <-> cardiolipin (15-methyl-hexadecanoyl, iso-C17) + Glycerol  (cytoplasm)

30. Glycerol Kinase (GLYK), EC 2.7.1.30
   ATP + Glycerol -> ADP + Glycerol 3-phosphate + proton  (cytoplasm)

31. glycerol-3-phosphate acyltransferase (C12:0) (G3PAT120), EC 2.3.1.15
   Dodecanoyl-ACP (n-C12:0ACP) + Glycerol 3-phosphate -> 1-acyl-sn-glycerol 3-phosphate(2-) + acyl carrier protein  (cytoplasm)
   Genes: WP_041200845.1 or (HPLT_RS07275 and HPLT_RS01010)

32. 1-tetradecanoyl-sn-glycerol 3-phosphate O-acyltransferase (n-C12:0) (AGPAT120), EC 2.3.1.51
   1-acyl-sn-glycerol 3-phosphate(2-) + Dodecanoyl-ACP (n-C12:0ACP) -> acyl carrier protein + 1,2-didodecanoyl-sn-glycerol 3-phosphate  (cytoplasm)
   Genes: HPLT_RS06565 or WP_000841616.1

33. CDP-diacylglycerol synthetase (n-C12:0) (DASYN120), EC 2.7.7.41
   CTP + proton + 1,2-didodecanoyl-sn-glycerol 3-phosphate -> CDP-1,2-didodecanoylglycerol + Diphosphate  (cytoplasm)
   Genes: HPLT_RS01085 or HPLT_RS04870 or WP_000656874.1

34. CDP-Diacylglycerol pyrophostatase (n-C12:0) (CDAPPA120), EC 3.6.1.26
   CDP-1,2-didodecanoylglycerol + Water -> CMP + 2 proton + 1,2-didodecanoyl-sn-glycerol 3-phosphate  (cytoplasm)
   Genes: HPLT_RS04250

35. Phosphatidylglycerol synthase (n-C12:0) (PGSA120), EC 2.7.8.5
   CDP-1,2-didodecanoylglycerol + Glycerol 3-phosphate -> CMP + proton + Phosphatidylglycerophosphate (didodecanoyl, n-C12:0)  (cytoplasm)
   Genes: HPLT_RS02170 or WP_014534956.1

36. phosphatidylglycerol phosphate phosphatase (n-C14:0) (PGPP120), EC 3.1.3.27
   Water + Phosphatidylglycerophosphate (didodecanoyl, n-C12:0) -> Phosphatidylglycerol (didodecanoyl, n-C12:0) + hydrogenphosphate  (cytoplasm)
   Genes: HPLT_RS03585 or WP_000357323.1

37. Phosphatidylserine syntase (n-C12:0) (PSSA120), EC 2.7.8.8
   CDP-1,2-didodecanoylglycerol + L-serine -> CMP + proton + phosphatidylserine (didodecanoyl, n-C12:0)  (cytoplasm)
   Genes: HPLT_RS01895 or WP_001122183.1

38. Phosphatidylserine decarboxylase (n-C12:0) (PSD120), EC 4.1.1.65
   proton + phosphatidylserine (didodecanoyl, n-C12:0) -> Carbon dioxide + phosphatidylethanolamine (didodecanoyl, n-C12:0)  (cytoplasm)
   Genes: WP_000228059.1

39. glycerol-3-phosphate acyltransferase (C14:0) (G3PAT140), EC 2.3.1.15
   Glycerol 3-phosphate + Myristoyl-ACP (n-C14:0ACP) -> 1-tetradecanoyl-sn-glycerol 3-phosphate + acyl carrier protein  (cytoplasm)
   Genes: WP_041200845.1 or (HPLT_RS01010 and HPLT_RS07275)

40. 1-tetradecanoyl-sn-glycerol 3-phosphate O-acyltransferase (n-C14:0) (AGPAT140), EC 2.3.1.51
   1-tetradecanoyl-sn-glycerol 3-phosphate + Myristoyl-ACP (n-C14:0ACP) -> acyl carrier protein + 1,2-ditetradecanoyl-sn-glycerol 3-phosphate  (cytoplasm)
   Genes: HPLT_RS06565 or WP_000841616.1

41. glycerol-3-phosphate acyltransferase (C14:1) (G3PAT141), EC 2.3.1.15
   Glycerol 3-phosphate + cis-tetradec-7-enoyl-[acyl-carrier protein] (n-C14:1) -> 1-tetradec-7-enoyl-sn-glycerol 3-phosphate + acyl carrier protein  (cytoplasm)
   Genes: WP_041200845.1 or (HPLT_RS01010 and HPLT_RS07275)

42. 1-tetradec-7-enoyl-sn-glycerol 3-phosphate O-acyltransferase (n-C14:1) (AGPAT141), EC 2.3.1.51
   1-tetradec-7-enoyl-sn-glycerol 3-phosphate + cis-tetradec-7-enoyl-[acyl-carrier protein] (n-C14:1) -> acyl carrier protein + 1,2-ditetradec-7-enoyl-sn-glycerol 3-phosphate  (cytoplasm)
   Genes: HPLT_RS06565 or WP_000841616.1

43. CDP-diacylglycerol synthetase (n-C14:1) (DASYN141), EC 2.7.7.41
   CTP + proton + 1,2-ditetradec-7-enoyl-sn-glycerol 3-phosphate -> CDP-1,2-ditetradec-7-enoylglycerol + Diphosphate  (cytoplasm)
   Genes: HPLT_RS04870 or HPLT_RS01085 or WP_000656874.1

44. CDP-Diacylglycerol pyrophostatase (n-C14:1) (CDAPPA141), EC 3.6.1.26
   CDP-1,2-ditetradec-7-enoylglycerol + Water -> CMP + 2 proton + 1,2-ditetradec-7-enoyl-sn-glycerol 3-phosphate  (cytoplasm)
   Genes: HPLT_RS04250

45. Phosphatidylglycerol synthase (n-C14:1) (PGSA141), EC 2.7.8.5
   CDP-1,2-ditetradec-7-enoylglycerol + Glycerol 3-phosphate -> CMP + proton + Phosphatidylglycerophosphate (ditetradec-7-enoyl, n-C14:1)  (cytoplasm)
   Genes: HPLT_RS02170 or WP_014534956.1

46. phosphatidylglycerol phosphate phosphatase (n-C14:1) (PGPP141), EC 3.1.3.27
   Water + Phosphatidylglycerophosphate (ditetradec-7-enoyl, n-C14:1) -> Phosphatidylglycerol (ditetradec-7-enoyl, n-C14:1) + hydrogenphosphate  (cytoplasm)
   Genes: WP_000357323.1 or HPLT_RS03585

47. Phosphatidylserine syntase (n-C14:1) (PSSA141), EC 2.7.8.8
   CDP-1,2-ditetradec-7-enoylglycerol + L-serine -> CMP + proton + phosphatidylserine (ditetradec-7-enoyl, n-C14:1)  (cytoplasm)
   Genes: WP_001122183.1 or HPLT_RS01895

48. Phosphatidylserine decarboxylase (n-C14:1) (PSD141), EC 4.1.1.65
   proton + phosphatidylserine (ditetradec-7-enoyl, n-C14:1) -> Carbon dioxide + phosphatidylethanolamine (ditetradec-7-enoyl, n-C14:1)  (cytoplasm)
   Genes: WP_000228059.1

49. glycerol-3-phosphate acyltransferase (C16:0) (G3PAT160), EC 2.3.1.15
   Glycerol 3-phosphate + Palmitoyl-ACP (n-C16:0ACP) -> 1-hexadecanoyl-sn-glycerol 3-phosphate + acyl carrier protein  (cytoplasm)
   Genes: WP_041200845.1 or (HPLT_RS01010 and HPLT_RS07275)

50. palmitoyl-1-acylglycerol-3-phosphate O-acyltransferase (ACOAAGPAT160), EC 2.3.1.51
   1-hexadecanoyl-sn-glycerol 3-phosphate + Palmitoyl-CoA (n-C16:0CoA) -> Coenzyme A + 1,2-dihexadecanoyl-sn-glycerol 3-phosphate  (cytoplasm)
   Genes: HPLT_RS06565 or WP_000841616.1

51. CDP-diacylglycerol synthetase (n-C16:0) (DASYN160), EC 2.7.7.41
   CTP + proton + 1,2-dihexadecanoyl-sn-glycerol 3-phosphate -> CDP-1,2-dihexadecanoylglycerol + Diphosphate  (cytoplasm)
   Genes: WP_000656874.1 or HPLT_RS04870 or HPLT_RS01085

52. CDP-Diacylglycerol pyrophostatase (n-C16:0) (CDAPPA160), EC 3.6.1.26
   CDP-1,2-dihexadecanoylglycerol + Water -> CMP + 2 proton + 1,2-dihexadecanoyl-sn-glycerol 3-phosphate  (cytoplasm)
   Genes: HPLT_RS04250

53. Phosphatidylglycerol synthase (n-C16:0) (PGSA160), EC 2.7.8.5
   CDP-1,2-dihexadecanoylglycerol + Glycerol 3-phosphate -> CMP + proton + Phosphatidylglycerophosphate (dihexadecanoyl, n-C16:0)  (cytoplasm)
   Genes: WP_014534956.1 or HPLT_RS02170

54. phosphatidylglycerol phosphate phosphatase (n-C16:0) (PGPP160), EC 3.1.3.27
   Water + Phosphatidylglycerophosphate (dihexadecanoyl, n-C16:0) -> Phosphatidylglycerol (dihexadecanoyl, n-C16:0) + hydrogenphosphate  (cytoplasm)
   Genes: WP_000357323.1 or HPLT_RS03585

55. Phosphatidylserine syntase (n-C16:0) (PSSA160), EC 2.7.8.8
   CDP-1,2-dihexadecanoylglycerol + L-serine -> CMP + proton + phosphatidylserine (dihexadecanoyl, n-C16:0)  (cytoplasm)
   Genes: WP_001122183.1 or HPLT_RS01895

56. Phosphatidylserine decarboxylase (n-C16:0) (PSD160), EC 4.1.1.65
   proton + phosphatidylserine (dihexadecanoyl, n-C16:0) -> Carbon dioxide + phosphatidylethanolamine (dihexadecanoyl, n-C16:0)  (cytoplasm)
   Genes: WP_000228059.1

57. 1-hexadecanoyl-sn-glycerol 3-phosphate O-acyltransferase (n-C16:0) (AGPAT160), EC 2.3.1.51
   1-hexadecanoyl-sn-glycerol 3-phosphate + Palmitoyl-ACP (n-C16:0ACP) -> acyl carrier protein + 1,2-dihexadecanoyl-sn-glycerol 3-phosphate  (cytoplasm)
   Genes: WP_000841616.1 or HPLT_RS06565

58. glycerol-3-phosphate acyltransferase (C16:1) (G3PAT161), EC 2.3.1.15
   Glycerol 3-phosphate + cis-hexadec-9-enoyl-[acyl-carrier protein] (n-C16:1) -> 1-hexadec-9-enoyl-sn-glycerol 3-phosphate + acyl carrier protein  (cytoplasm)
   Genes: WP_041200845.1 or (HPLT_RS01010 and HPLT_RS07275)

59. 1-hexadec-7-enoyl-sn-glycerol 3-phosphate O-acyltransferase (n-C16:1) (AGPAT161), EC 2.3.1.51
   1-hexadec-9-enoyl-sn-glycerol 3-phosphate + cis-hexadec-9-enoyl-[acyl-carrier protein] (n-C16:1) -> acyl carrier protein + 1,2-dihexadec-9-enoyl-sn-glycerol 3-phosphate  (cytoplasm)
   Genes: WP_000841616.1 or HPLT_RS06565

60. CDP-diacylglycerol synthetase (n-C16:1) (DASYN161), EC 2.7.7.41
   CTP + proton + 1,2-dihexadec-9-enoyl-sn-glycerol 3-phosphate -> CDP-1,2-dihexadec-9-enoylglycerol + Diphosphate  (cytoplasm)
   Genes: HPLT_RS04870 or HPLT_RS01085 or WP_000656874.1

61. CDP-Diacylglycerol pyrophostatase (n-C16:1) (CDAPPA161), EC 3.6.1.26
   CDP-1,2-dihexadec-9-enoylglycerol + Water -> CMP + 2 proton + 1,2-dihexadec-9-enoyl-sn-glycerol 3-phosphate  (cytoplasm)
   Genes: HPLT_RS04250

62. Phosphatidylglycerol synthase (n-C16:1) (PGSA161), EC 2.7.8.5
   CDP-1,2-dihexadec-9-enoylglycerol + Glycerol 3-phosphate -> CMP + proton + Phosphatidylglycerophosphate (dihexadec-9-enoyl, n-C16:1)  (cytoplasm)
   Genes: HPLT_RS02170 or WP_014534956.1

63. phosphatidylglycerol phosphate phosphatase (n-C16:1) (PGPP161), EC 3.1.3.27
   Water + Phosphatidylglycerophosphate (dihexadec-9-enoyl, n-C16:1) -> Phosphatidylglycerol (dihexadec-9-enoyl, n-C16:1) + hydrogenphosphate  (cytoplasm)
   Genes: HPLT_RS03585 or WP_000357323.1

64. Phosphatidylserine syntase (n-C16:1) (PSSA161), EC 2.7.8.8
   CDP-1,2-dihexadec-9-enoylglycerol + L-serine -> CMP + proton + phosphatidylserine (dihexadec-9-enoyl, n-C16:1)  (cytoplasm)
   Genes: WP_001122183.1 or HPLT_RS01895

65. Phosphatidylserine decarboxylase (n-C16:1) (PSD161), EC 4.1.1.65
   proton + phosphatidylserine (dihexadec-9-enoyl, n-C16:1) -> Carbon dioxide + phosphatidylethanolamine (dihexadec-9enoyl, n-C16:1)  (cytoplasm)
   Genes: WP_000228059.1

66. glycerol-3-phosphate acyltransferase (C18:0) (G3PAT180), EC 2.3.1.15
   Glycerol 3-phosphate + Octadecanoyl-ACP (n-C18:0ACP) -> 1-octadecanoyl-sn-glycerol 3-phosphate + acyl carrier protein  (cytoplasm)
   Genes: WP_041200845.1 or (HPLT_RS07275 and HPLT_RS01010)

67. 1-octadecanoyl-sn-glycerol 3-phosphate O-acyltransferase (n-C18:0) (AGPAT180), EC 2.3.1.51
   1-octadecanoyl-sn-glycerol 3-phosphate + Octadecanoyl-ACP (n-C18:0ACP) -> acyl carrier protein + 1,2-dioctadecanoyl-sn-glycerol 3-phosphate  (cytoplasm)
   Genes: HPLT_RS06565 or WP_000841616.1

68. glycerol-3-phosphate acyltransferase (C18:1) (G3PAT181), EC 2.3.1.15
   Glycerol 3-phosphate + cis-octadec-11-enoyl-[acyl-carrier protein] (n-C18:1) -> 1-octadec-11-enoyl-sn-glycerol 3-phosphate + acyl carrier protein  (cytoplasm)
   Genes: WP_041200845.1 or (HPLT_RS07275 and HPLT_RS01010)

69. 1-octadec-7-enoyl-sn-glycerol 3-phosphate O-acyltransferase (n-C18:1) (AGPAT181), EC 2.3.1.51
   1-octadec-11-enoyl-sn-glycerol 3-phosphate + cis-octadec-11-enoyl-[acyl-carrier protein] (n-C18:1) -> acyl carrier protein + 1,2-dioctadec-11-enoyl-sn-glycerol 3-phosphate  (cytoplasm)
   Genes: WP_000841616.1 or HPLT_RS06565

70. CDP-diacylglycerol synthetase (n-C18:1) (DASYN181), EC 2.7.7.41
   CTP + proton + 1,2-dioctadec-11-enoyl-sn-glycerol 3-phosphate -> CDP-1,2-dioctadec-11-enoylglycerol + Diphosphate  (cytoplasm)
   Genes: HPLT_RS01085 or HPLT_RS04870 or WP_000656874.1

71. CDP-Diacylglycerol pyrophostatase (n-C18:1) (CDAPPA181), EC 3.6.1.26
   CDP-1,2-dioctadec-11-enoylglycerol + Water -> CMP + 2 proton + 1,2-dioctadec-11-enoyl-sn-glycerol 3-phosphate  (cytoplasm)
   Genes: HPLT_RS04250

72. Phosphatidylglycerol synthase (n-C18:1) (PGSA181), EC 2.7.8.5
   CDP-1,2-dioctadec-11-enoylglycerol + Glycerol 3-phosphate -> CMP + proton + Phosphatidylglycerophosphate (dioctadec-11-enoyl, n-C18:1)  (cytoplasm)
   Genes: HPLT_RS02170 or WP_014534956.1

73. phosphatidylglycerol phosphate phosphatase (n-C18:1) (PGPP181), EC 3.1.3.27
   Water + Phosphatidylglycerophosphate (dioctadec-11-enoyl, n-C18:1) -> Phosphatidylglycerol (dioctadec-11-enoyl, n-C18:1) + hydrogenphosphate  (cytoplasm)
   Genes: WP_000357323.1 or HPLT_RS03585

74. Phosphatidylserine syntase (n-C18:1) (PSSA181), EC 2.7.8.8
   CDP-1,2-dioctadec-11-enoylglycerol + L-serine -> CMP + proton + phosphatidylserine (dioctadec-11-enoyl, n-C18:1)  (cytoplasm)
   Genes: HPLT_RS01895 or WP_001122183.1

75. Phosphatidylserine decarboxylase (n-C18:1) (PSD181), EC 4.1.1.65
   proton + phosphatidylserine (dioctadec-11-enoyl, n-C18:1) -> Carbon dioxide + phosphatidylethanolamine (dioctadec-11-enoyl, n-C18:1)  (cytoplasm)
   Genes: WP_000228059.1

76. anteisopentadecanoyl-glycerol-3-phosphate O-acyltransferase (G3PATAI15), EC 2.3.1.15
   fa4coa,Anteiso-C15:0 CoA Anteisopentadecanoyl-CoA + Glycerol 3-phosphate + proton -> 1-anteisopentadecanoyl-sn-glycerol 3-phosphate (12-methyl-tetradecanoyl, anteiso-C15) + Coenzyme A  (cytoplasm)
   Genes: WP_041200845.1 or (HPLT_RS01010 and HPLT_RS07275)

77. anteisopentadecanoyl-1-acylglycerol-3-phosphate O-acyltransferase (ACOAAGPATAI15), EC 2.3.1.51
   1-anteisopentadecanoyl-sn-glycerol 3-phosphate (12-methyl-tetradecanoyl, anteiso-C15) + fa4coa,Anteiso-C15:0 CoA Anteisopentadecanoyl-CoA -> Coenzyme A + proton + 1,2-dianteisopentadecanoyl-sn-glycerol 3-phosphate (12-methyl-tetradecanoyl, anteiso-C15)  (cytoplasm)
   Genes: HPLT_RS06565 or WP_000841616.1